AGORA2 Salmonella enterica subsp enterica serovar Typhi str ST0208: CoA synthesis
Organism: Salmonella enterica subsp enterica serovar Typhi str ST0208
13 reactions and 12 genes.

1. ATP:Pantothenate 4-Phosphotransferase, EC 2.7.1.33
   ATP + pantetheine <-> ADP + H+ + Pantetheine 4-phosphate  (cytosol)
   Genes: 1176487.3.3981_7.peg

2. Phosphopantetheine Adenylyltransferase (Ec 2.7.7.3)
   ATP + H+ + Pantetheine 4-phosphate -> Dephospho-CoA + Diphosphate  (cytosol)
   Genes: 1176487.3.1671_15.peg

3. Dephospho Coenzyme A Kinase, EC 2.7.1.24
   ATP + Dephospho-CoA -> ADP + CoA + H+  (cytosol)
   Genes: 1176487.3.768_12.peg

4. 2 dehydropantoate formaldehyde lyase 3 methyl 2 oxobutanoate forming
   2-Dehydropantoate <-> 3-methyl-2-oxobutanoate + formaldehyde  (cytosol)
   Genes: Y3W_RS0113290

5. 3-methyl-2-oxobutanoate hydroxymethyltransferase, EC 2.1.2.11
   3-methyl-2-oxobutanoate + H2O + 5,10-Methylenetetrahydrofolate -> 2-Dehydropantoate + 5,6,7,8-Tetrahydrofolate  (cytosol)
   Genes: 1176487.3.3637.peg

6. 2-dehydropantoate 2-reductase, EC 1.1.1.169
   2-Dehydropantoate + H+ + NADPH -> NADP+ + (R)-Pantoate  (cytosol)
   Genes: 1176487.3.3597.peg or 1176487.3.39.peg

7. pantothenate synthase, EC 6.3.2.1
   beta-alanine + ATP + (R)-Pantoate -> AMP + H+ + (R)-Pantothenate + Diphosphate  (cytosol)
   Genes: 1176487.3.3638.peg

8. Pantothenate Kinase, EC 2.7.1.33
   ATP + (R)-Pantothenate -> D-4-Phosphopantothenate + ADP + H+  (cytosol)
   Genes: 1176487.3.3981_7.peg

9. Phosphopantothenate-Cysteine Ligase, EC 6.3.2.-, 6.3.2.5
   D-4-Phosphopantothenate + ATP + L-cysteine -> N-((R)-4-Phosphopantothenoyl)-L-cysteine + AMP + H+ + Diphosphate  (cytosol)
   Genes: Y3W_RS0108270

10. Phosphopantothenoylcysteine Decarboxylase, EC 4.1.1.36
   N-((R)-4-Phosphopantothenoyl)-L-cysteine + H+ -> CO2 + Pantetheine 4-phosphate  (cytosol)
   Genes: 1176487.3.1666.peg

11. (R)-4-Phosphopantothenate:L-Cysteine Ligase Ec:6.3.2.5
   D-4-Phosphopantothenate + CTP + L-cysteine -> N-((R)-4-Phosphopantothenoyl)-L-cysteine + CMP + H+ + Diphosphate  (cytosol)
   Genes: 1176487.3.1666.peg

12. acyl-carrier protein synthase, EC 2.7.8.7
   apoprotein + CoA -> acyl carrier protein + H+ + adenosine 3,5-bismonophosphate(4-)  (cytosol)
   Genes: Y3W_RS0100170

13. [acyl-carrier-protein] phosphodiesterase, EC 3.1.4.14
   acyl carrier protein + H2O -> apoprotein + H+ + Pantetheine 4-phosphate  (cytosol)
   Genes: Y3W_RS0115265

Genes: Y3W_RS0113290, Y3W_RS0100170, Y3W_RS0115265, 1176487.3.768_12.peg, 1176487.3.3597.peg, 1176487.3.39.peg, 1176487.3.3637.peg, 1176487.3.3638.peg, 1176487.3.3981_7.peg, 1176487.3.1666.peg, Y3W_RS0108270, 1176487.3.1671_15.peg